AGORA2 Aeromonas veronii AMC35: Nucleotide sugar metabolism
Organism: Aeromonas veronii AMC35
6 reactions and 15 genes.

1. GTP:alpha-D-glucose-1-phosphate guanylyltransferase
   D-Glucose 1-phosphate + GTP + H+ -> GDP-glucose + Diphosphate  (cytosol)
   Genes: WP_005350896.1 or HMPREF1170_RS09945

2. CDP-3,6-dideoxy-D-glucose 2-epimerase
   CDP-3,6-dideoxy-D-glucose <-> CDP-3,6-dideoxy-D-mannose  (cytosol)
   Genes: WP_005359205.1 or WP_005350301.1 or HMPREF1170_RS08515 or HMPREF1170_RS08455

3. ADP:glucose-1-phosphate adenylyltransferase
   ADP + D-Glucose 1-phosphate + H+ <-> ADP alpha-D-glucoside(2-) + phosphate  (cytosol)
   Genes: FOB40_RS11825 or WP_041202758.1 or WP_005362935.1

4. Glucose-1-Phosphate Thymidylyltransferase, EC 2.7.7.24
   dTTP + D-Glucose 1-phosphate + H+ -> dTDP-glucose(2-) + Diphosphate  (cytosol)
   Genes: WP_005352821.1 or HMPREF1170_RS14845
   MetaNetX MNXR69063

5. DTDPglucose 4, 6-Dehydratase, EC 4.2.1.46
   dTDP-glucose(2-) -> dTDP-4-dehydro-6-deoxy-alpha-D-glucose(2-) + H2O  (cytosol)
   Genes: HMPREF1170_RS14855 or WP_005361364.1
   MetaNetX MNXR5009

6. ATP:D-ribose-5-phosphate 1-phosphotransferase
   ATP + alpha-D-Ribose 5-phosphate <-> ADP + H+ + D-Ribose 1,5-bisphosphate  (cytosol)
   Genes: HMPREF1170_RS10680 or WP_005337121.1